AGORA2 Helicobacter pylori Rif2: Beta-alanine metabolism
Organism: Helicobacter pylori Rif2
3 reactions and 4 genes.
Reactions are grouped by the subsystem they have in other AGORA2 strains.

1. Aminobutyraldehyde Dehydrogenase, EC 1.2.1.-, 1.2.1.19, 1.2.1.3
   4-Aminobutanal + H2O + NAD+ -> 4-Aminobutanoate + 2 H+ + NADH  (cytoplasm)
   Genes: C730_RS06105 or WP_000860874.1

2. Aspartate 1-Decarboxylase, EC 4.1.1.11, 4.1.1.15
   L-aspartate + H+ -> beta-alanine + CO2  (cytoplasm)
   Genes: 1234600.3.34.peg

3. beta-Alanyl-N(pai)-methyl-L-histidine hydrolase
   Anserine + H2O <-> 3-Methylhistidine + beta-alanine  (cytoplasm)
   Genes: C730_RS05325